AGORA2 Klebsiella oxytoca KCTC 1686: Ubiquinone and other terpenoid-quinone biosynthesis
Organism: Klebsiella oxytoca KCTC 1686
24 reactions and 22 genes.
Reactions are grouped by the subsystem they have in other AGORA2 strains.

reaction | equation | compartment | EC | gene rule | PMID
2OMMBOX: oxidoreductase | 2-Octaprenyl-3-methyl-6-methoxy-1,4-benzoquinone + NADPH + O2 → H2O + NADP+ + 2-Octaprenyl-3-methyl-5-hydroxy-6-methoxy-1,4-benzoquinone | cytoplasm | 1.14.13.- | g.23273.CDS.2746 | -
DMQMT2: 3-demethylubiquinone-9 3-o-methyltransferase | S-Adenosyl-L-methionine + 2-Octaprenyl-3-methyl-5-hydroxy-6-methoxy-1,4-benzoquinone ⇌ S-Adenosyl-L-homocysteine + Ubiquinone-8 | cytoplasm | 2.1.1.64 | g.23273.CDS.5508 | -
AMMQT8r: S-adenosylmethione:2-demthylmenaquinone methyltransferase (menaquinone 8) | 2-Demethylmenaquinone 8 + S-Adenosyl-L-methionine ⇌ S-Adenosyl-L-homocysteine + H+ + Menaquinone 8 | cytoplasm | - | - | -
AMMQLT8: S-adenosylmethione:2-demthylmenaquinole methyltransferase (menaquinone 8) | 2-Demethylmenaquinol 8 + S-Adenosyl-L-methionine → S-Adenosyl-L-homocysteine + H+ + Menaquinol 8 | cytoplasm | 2.1.1.163 | 1006551.4.peg.1561 | -
CHRPL: Chorismate pyruvate lyase | chorismate → 4-hydroxybenzoate + Pyruvate | cytoplasm | 4.1.3.40 | 1006551.4.peg.1660 | -
HBZOPT: Hydroxybenzoate octaprenyltransferase | 4-hydroxybenzoate + all-trans-Octaprenyl diphosphate → 3-Octaprenyl-4-hydroxybenzoate + Diphosphate | cytoplasm | 2.5.1.39 | 1006551.4.peg.1661 | -
OPHBDC: Octaprenyl-hydroxybenzoate decarboxylase | 3-Octaprenyl-4-hydroxybenzoate + H+ → 2-Octaprenylphenol + CO2 | cytoplasm | 4.1.1.- | g.23273.CDS.1640 or g.23273.CDS.645 or g.23273.CDS.5323 or g.23273.CDS.963 | -
NOPHMO: R04987 | 2-Octaprenylphenol + H+ + NADPH + O2 → 2-Octaprenyl-6-hydroxyphenol + H2O + NADP+ | cytoplasm | 1.14.13.- | g.23273.CDS.1907 | -
OHPHM: 2-octaprenyl-6-hydroxyphenol methylase | 2-Octaprenyl-6-hydroxyphenol + S-Adenosyl-L-methionine → 2-Octaprenyl-6-methoxyphenol + S-Adenosyl-L-homocysteine + H+ | cytoplasm | 2.1.1.222, 2.1.1.64 | 1006551.4.peg.5244 | -
2OMPHH: 2-octaprenyl-6-methoxyphenol hydroxylase | 2-Octaprenyl-6-methoxyphenol + O2 → 2-Octaprenyl-6-methoxy-1,4-benzoquinone + H2O | cytoplasm | 1.14.13.- | g.23273.CDS.60 | -
OMPHHX3: 2-octaprenyl-6-methoxyphenol hydroxylase (anaerobic) | 2-Octaprenyl-6-methoxyphenol + 2 ATP + 3 H2O + NAD+ → 2-Octaprenyl-6-methoxy-1,4-benzoquinol + 2 ADP + 3 H+ + NADH + 2 phosphate | cytoplasm | 1.14.13.- | - | -
OMBZLM: 2-Octaprenyl-6-methoxy-benzoquinol methylase | 2-Octaprenyl-6-methoxy-1,4-benzoquinol + S-Adenosyl-L-methionine → 2-Octaprenyl-3-methyl-6-methoxy- 1,4-benzoquinol + S-Adenosyl-L-homocysteine + H+ | cytoplasm | 2.1.1.201 | 1006551.4.peg.1561 | -
OMMBLHX3: 2-Octaprenyl-3-methyl-6-methoxy-1,4-benzoquinol hydroxylase (anaerobic) | 2-Octaprenyl-3-methyl-6-methoxy- 1,4-benzoquinol + 2 ATP + 3 H2O + NAD+ → 2-Octaprenyl-3-methyl-5-hydroxy-6-methoxy-1,4-benzoquinol + 2 ADP + 3 H+ + NADH + 2 phosphate | cytoplasm | 1.14.13.- | - | -
DMQMT: 3-Dimethylubiquinonol 3-methyltransferase | 2-Octaprenyl-3-methyl-5-hydroxy-6-methoxy-1,4-benzoquinol + S-Adenosyl-L-methionine → S-Adenosyl-L-homocysteine + H+ + Ubiquinol-8 | cytoplasm | 2.1.1.64 | 1006551.4.peg.5244 | -
OPHHX: 2-Octaprenylphenol hydroxylase | 2-Octaprenylphenol + 0.5 O2 → 2-Octaprenyl-6-hydroxyphenol | cytoplasm | - | 1006551.4.peg.1563 | -
ICHORS: isochorismate synthase | chorismate ⇌ Isochorismate | cytoplasm | 5.4.99.6 | 1006551.4.peg.5276 | -
SEPHCHS: 2-succinyl-5-enolpyruvyl-6-hydroxy-3-cyclohexene-1-carboxylic-acid synthase | 2-Oxoglutarate + H+ + Isochorismate → 2-Succinyl-5-enolpyruvyl-6-hydroxy-3-cyclohexene-1-carboxylate + CO2 | cytoplasm | 2.2.1.9 | 1006551.4.peg.5275 | -
SHCHCS3: 2-succinyl-6-hydroxy-2,4-cyclohexadiene-1-carboxylate synthase | 2-Succinyl-5-enolpyruvyl-6-hydroxy-3-cyclohexene-1-carboxylate → 2-Succinyl-6-hydroxy-2,4-cyclohexadiene-1-carboxylate + Pyruvate | cytoplasm | 4.2.99.20 | 1006551.4.peg.5274 | -
SUCBZS: O-succinylbenzoate-CoA synthase | 2-Succinyl-6-hydroxy-2,4-cyclohexadiene-1-carboxylate → H2O + o-Succinylbenzoate | cytoplasm | 4.2.1.- | 1006551.4.peg.5272 | -
SUCBZL: o-succinylbenzoate-CoA ligase | ATP + CoA + o-Succinylbenzoate → AMP + Diphosphate + O-Succinylbenzoyl-CoA | cytoplasm | 6.2.1.26 | 1006551.4.peg.5271 | -
DHNAS: 1,4-dihydroxy-2-naphthoyl-CoA synthase | H+ + O-Succinylbenzoyl-CoA → 1,4-Dihydroxy-2-naphthoyl-CoA + H2O | cytoplasm | - | 1006551.4.peg.5273 | -
NCOAH: 1,4-dihydroxy-2-naphthoyl-CoA hydrolase | 1,4-Dihydroxy-2-naphthoyl-CoA + H2O → CoA + 1,4-Dihydroxy-2-naphthoate + H+ | cytoplasm | - | 1006551.4.peg.4577 | -
DHNAOT: 1,4-dihydroxy-2-naphthoate octaprenyltransferase | 1,4-Dihydroxy-2-naphthoate + all-trans-Octaprenyl diphosphate → 2-Demethylmenaquinone 8 + CO2 + H+ + Diphosphate | cytoplasm | - | 1006551.4.peg.1459 | -
NPHS: naphthoate synthase | O-Succinylbenzoyl-CoA → CoA + 1,4-Dihydroxy-2-naphthoate | cytoplasm | 4.1.3.36 | g.23273.CDS.5522 | -

Genes: g.23273.CDS.2746, g.23273.CDS.60, 1006551.4.peg.1561, 1006551.4.peg.1660, 1006551.4.peg.1459, 1006551.4.peg.5273, 1006551.4.peg.5244, g.23273.CDS.5508, 1006551.4.peg.1661, 1006551.4.peg.5276, 1006551.4.peg.4577, g.23273.CDS.1907, g.23273.CDS.5522, g.23273.CDS.1640, g.23273.CDS.645, g.23273.CDS.5323, g.23273.CDS.963, 1006551.4.peg.1563, 1006551.4.peg.5275, 1006551.4.peg.5274, 1006551.4.peg.5271, 1006551.4.peg.5272